De Novo Triacylglycerol Biosynthesis TG(18:2(9Z,12Z)/22:5(7Z,10Z,13Z,16Z,19Z)/22:6(4Z,7Z,10Z,13Z,16Z,19Z)) (SMP0066848, PW067858)

Organism: Mus musculus
Category: Metabolic

Steps
1. NADH + Dihydroxyacetone phosphate + Hydrogen Ion => NAD + Glycerol 3-phosphate; enzyme: Glycerol-3-phosphate dehydrogenase [NAD(+)], cytoplasmic (Gpd1)
2. Linoleoyl-CoA + Glycerol 3-phosphate => Coenzyme A + LPA(18:2(9Z,12Z)/0:0); enzyme: Glycerol-3-phosphate acyltransferase 1, mitochondrial (Gpam)
3. Transport: LPA(18:2(9Z,12Z)/0:0) [Mitochondrial Outer Membrane] => LPA(18:2(9Z,12Z)/0:0) [Endoplasmic Reticulum Membrane]
4. Clupanodonoyl-CoA + LPA(18:2(9Z,12Z)/0:0) => Coenzyme A + PA(18:2(9Z,12Z)/22:5(7Z,10Z,13Z,16Z,19Z)); enzyme: 1-acyl-sn-glycerol-3-phosphate acyltransferase beta (Agpat2)
5. PA(18:2(9Z,12Z)/22:5(7Z,10Z,13Z,16Z,19Z)) + Water => Phosphate + DG(18:2(9Z,12Z)/22:5(7Z,10Z,13Z,16Z,19Z)/0:0); enzyme: Phosphatidate phosphatase LPIN1 (Lpin1)
6. Docosahexaenoyl-CoA + DG(18:2(9Z,12Z)/22:5(7Z,10Z,13Z,16Z,19Z)/0:0) => Coenzyme A + TG(18:2(9Z,12Z)/22:5(7Z,10Z,13Z,16Z,19Z)/22:6(4Z,7Z,10Z,13Z,16Z,19Z)); enzyme: Diacylglycerol O-acyltransferase 1 (Dgat1)

Linked pathways
Glycolysis via Dihydroxyacetone phosphate

Proteins
Diacylglycerol O-acyltransferase 1 (Dgat1, Q9Z2A7); Glycerol-3-phosphate acyltransferase 1, mitochondrial (Gpam, Q61586); Phosphatidate phosphatase LPIN1 (Lpin1, Q91ZP3); 1-acyl-sn-glycerol-3-phosphate acyltransferase beta (Agpat2, Q8K3K7); Glycerol-3-phosphate dehydrogenase [NAD(+)], cytoplasmic (Gpd1, P13707)

Metabolites
Clupanodonoyl-CoA; Coenzyme A; DG(18:2(9Z,12Z)/22:5(7Z,10Z,13Z,16Z,19Z)/0:0); Dihydroxyacetone phosphate; Docosahexaenoyl-CoA; Glycerol 3-phosphate; Hydrogen Ion; LPA(18:2(9Z,12Z)/0:0); Linoleoyl-CoA; NAD; NADH; PA(18:2(9Z,12Z)/22:5(7Z,10Z,13Z,16Z,19Z)); Phosphate; TG(18:2(9Z,12Z)/22:5(7Z,10Z,13Z,16Z,19Z)/22:6(4Z,7Z,10Z,13Z,16Z,19Z)); Water

Summary
A triglyceride (TG, triacylglycerol, TAG, or triacylglyceride) is an ester derived from glycerol and three fatty acids. Triglycerides are the main constituents of body fat in humans and other animals, as well as vegetable fat. They are also present in the blood to enable the bidirectional transference of adipose fat and blood glucose from the liver, and are a major component of human skin oils (Wikipedia). De novo biosynthesis of triglycerides is also known as the phosphatidic acid pathway, and it is mainly associated with the liver and adipose tissue. All membrane-localized enzymes are coloured dark green in the image. First, dihydroxyacetone phosphate (or glycerone phosphate) from glycolysis is used by the cytosolic enzyme glycerol-3-phosphate dehydrogenase [NAD(+)] to synthesize sn-glycerol 3-phosphate. Second, the mitochondrial outer membrane enzyme glycerol-3-phosphate acyltransferase esterifies an acyl-group to the sn-1 position of sn-glycerol 3-phosphate to form 1-acyl-sn-glycerol 3-phosphate (lysophosphatidic acid or LPA). The next three steps are localized to the endoplasmic reticulum membrane. The enzyme 1-acyl-sn-glycerol-3-phosphate acyltransferase converts LPA into phosphatidic acid (1,2-diacyl-sn-glycerol 3-phosphate) by esterifying an acyl-group to the sn-2 position of the glycerol backbone. Next, magnesium-dependent phosphatidate phosphatase catalyzes the conversion of phosphatidic acid into diacylglycerol. Last, the enzyme diacylglycerol O-acyltransferase synthesizes triacylglycerol from diacylglycerol and a fatty acyl-CoA.